AGORA2 Streptococcus agalactiae GB00888: Glycine, serine, alanine, and threonine metabolism
Organism: Streptococcus agalactiae GB00888
16 reactions and 16 genes.

reaction | equation | compartment | EC | gene rule | PMID
O3-Acetyl-L-serine acetate-lyase (adding 3,4-dihydroxypyridin-1-yl) | 3,4-Dihydroxypyridine + O-Acetyl-L-serine ⇌ 3-(3,4-Dihydroxypyridin-1-yl)-L-alanine + Acetate + 2 proton | cytosol | - | WP_000262516.1 or SAG0346_RS110850 | -
aspartate kinase, irreversible | L-aspartate + ATP → 4-Phospho-L-aspartate + ADP | cytosol | - | 1154937.3.502.peg | -
aspartate-semialdehyde dehydrogenase | L-Aspartate 4-semialdehyde + Nicotinamide adenine dinucleotide phosphate + hydrogenphosphate ⇌ 4-Phospho-L-aspartate + proton + Nicotinamide adenine dinucleotide phosphate - reduced | cytosol | 1.2.1.11 | 1154937.3.1900_2.peg | -
choline dehydrogenase | Choline + Nicotinamide adenine dinucleotide → betaine aldehyde + proton + Nicotinamide adenine dinucleotide - reduced | cytosol | 1.1.1.-, 1.1.1.1 | SAG0346_RS113125 or SAG0346_RS113120 | -
glycine cleavage complex | S-Aminomethyldihydrolipoylprotein + 5,6,7,8-Tetrahydrofolate → Dihydrolipolprotein + 5,10-Methylenetetrahydrofolate + Ammonium | cytosol | 2.1.2.10 | WP_000685111.1 or SAG0346_RS113250 | -
Glycine Hydroxymethyltransferase, Reversible | L-serine + 5,6,7,8-Tetrahydrofolate ⇌ Glycine + Water + 5,10-Methylenetetrahydrofolate | cytosol | 2.1.2.1 | 1154937.3.1919.peg | -
Threonine Aldolase | L-threonine ⇌ Acetaldehyde + Glycine | cytosol | 4.1.2.5 | 1154937.3.872.peg | -
glycerate dehydrogenase | proton + 3-hydroxypyruvate + Nicotinamide adenine dinucleotide - reduced ⇌ D-glycerate + Nicotinamide adenine dinucleotide | cytosol | 1.1.1.29 | SAG0346_RS116490 or SAG0346_RS116490 or SAG0346_RS116490 | -
Glycerate dehydrogenase (NADP) | proton + 3-hydroxypyruvate + Nicotinamide adenine dinucleotide phosphate - reduced ⇌ D-glycerate + Nicotinamide adenine dinucleotide phosphate | cytosol | 1.1.1.79, 1.1.1.81 | SAG0346_RS116490 or SAG0346_RS116490 | -
homoserine dehydrogenase (NADH) | L-homoserine + Nicotinamide adenine dinucleotide ⇌ L-Aspartate 4-semialdehyde + proton + Nicotinamide adenine dinucleotide - reduced | cytosol | 1.1.1.3 | 1154937.3.1964.peg | -
homoserine dehydrogenase (NADPH) | L-homoserine + Nicotinamide adenine dinucleotide phosphate ⇌ L-Aspartate 4-semialdehyde + proton + Nicotinamide adenine dinucleotide phosphate - reduced | cytosol | 1.1.1.3 | 1154937.3.1964.peg | -
homoserine kinase | ATP + L-homoserine → ADP + proton + O-phosphonato-L-homoserine(2-) | cytosol | 2.7.1.39 | 1154937.3.1963_6.peg | -
Threonine Synthase | Water + O-phosphonato-L-homoserine(2-) → hydrogenphosphate + L-threonine | cytosol | 4.2.3.1 | 1154937.3.1527.peg | -
L-Threonine Deaminase | L-threonine → 2-Oxobutanoate + Ammonium | cytosol | 4.3.1.19 | - | -
Phosphoserine Transaminase | 3-phosphonatooxypyruvate(3-) + L-glutamate → 2-Oxoglutarate + O-Phospho-L-serine | cytosol | 2.6.1.52 | 1154937.3.661_2.peg | -
Phosphoserine Phosphatase (L-Serine) | Water + O-Phospho-L-serine → hydrogenphosphate + L-serine | cytosol | 3.1.3.3 | 1154937.3.1482_4.peg | -